Arginine and proline metabolism in Streptococcus pneumoniae GA47522
Subsystem of AGORA2 Streptococcus pneumoniae GA47522, a genome-scale metabolic model of Streptococcus pneumoniae GA47522, version 2.01. It holds 14 reactions and 10 genes.

1. 5-deoxyadenosine nuclosidase (5DOAN)
   5-Deoxyadenosine + H2O => 5-deoxyribose + Adenine  (cytosol)

2. Adenosylmethionine Decarboxylase (ADMDC), EC 4.1.1.50
   S-Adenosyl-L-methionine + H+ => S-Adenosylmethioninamine + CO2  (cytosol)

3. Arginine deiminase (ARGDA), EC 3.5.3.6
   L-arginine + H2O => L-citrulline + Ammonium  (cytosol)
   Genes: CN63_RS13315

4. arginine decarboxylase (ARGDC), EC 4.1.1.19
   L-arginine + H+ => agmatinium(2+) + CO2  (cytosol)
   Genes: CN63_RS06270

5. Agmantine deiminase (AGMD), EC 3.5.3.12
   agmatinium(2+) + H2O => N-Carbamoylputrescine + Ammonium  (cytosol)
   Genes: CN63_RS06300

6. Carbamate kinase (CBMKr), EC 2.7.2.2
   ATP + CO2 + Ammonium <=> ADP + Carbamoyl phosphate + 2 H+  (cytosol)
   Genes: CN63_RS13325

7. L-Erythro-4-Hydroxyglutamate:2-Oxoglutarate Aminotransferase (EHGLAT), EC 2.6.1.1
   2-Oxoglutarate + erythro-4-hydroxy-L-glutamate(1-) => 4-hydroxy-2-oxoglutarate(2-) + L-glutamate  (cytosol)
   Genes: CN63_RS10130

8. 2-dehydro-3-deoxy-phosphogluconate aldolase (DDPGA), EC 4.1.2.14
   4-hydroxy-2-oxoglutarate(2-) <=> glyoxylate + Pyruvate  (cytosol)
   Genes: CN63_RS04605 and CN63_RS04605

9. glutamate 5-kinase (GLU5K), EC 2.7.2.11
   ATP + L-glutamate => ADP + L-Glutamate 5-phosphate  (cytosol)
   Genes: 760840.3.657.peg

10. Glutamate-5-semialdehyde dehydrogenase, reversible (G5SDr), EC 1.2.1.41
   L-Glutamate 5-phosphate + H+ + NADPH <=> L-Glutamate 5-semialdehyde + NADP+ + phosphate  (cytosol)
   Genes: 760840.3.658.peg

11. methylthioadenosine nucleosidase (MTAN), EC 3.2.2.16
   5-Methylthioadenosine + H2O => 5-Methylthio-D-ribose + Adenine  (cytosol)
   Genes: CN63_RS06650 and CN63_RS06650

12. ornithine transaminase (ORNTA), EC 2.6.1.13
   2-Oxoglutarate + Ornithine => L-Glutamate 5-semialdehyde + L-glutamate  (cytosol)

13. L-ProlineNADP+ 5-oxidoreductase (P5CRyr), EC 1.5.1.2
   NADP+ + L-proline <=> 1-Pyrroline-5-carboxylate + 2 H+ + NADPH  (cytosol)
   Genes: CN63_RS06355

14. L-ProlineNAD+ 5-Oxidoreductase (PRO1x), EC 1.5.1.2, 1.5.99.8
   NAD+ + L-proline => 1-Pyrroline-5-carboxylate + 2 H+ + NADH  (cytosol)
   Genes: CN63_RS06355